Cardiolipin Biosynthesis CL(18:0/22:5(7Z,10Z,13Z,16Z,19Z)/18:2(9Z,12Z)/22:5(4Z,7Z,10Z,13Z,16Z)) (SMP0069807, PW070821)

Organism: Mus musculus
Category: Metabolic

Description
Cardiolipin (CL) is an important component of the inner mitochondrial membrane where it constitutes about 20% of the total lipid composition. It is essential for the optimal function of numerous enzymes that are involved in mitochondrial energy metabolism (Wikipedia). Cardiolipin biosynthesis occurs mainly in the mitochondria, but there also exists an alternative synthesis route for CDP-diacylglycerol that takes place in the endoplasmic reticulum. This second route may supplement this pathway. All membrane-localized enzymes are coloured dark green in the image. First, dihydroxyacetone phosphate (or glycerone phosphate) from glycolysis is used by the cytosolic enzyme glycerol-3-phosphate dehydrogenase [NAD(+)] to synthesize sn-glycerol 3-phosphate. Second, the mitochondrial outer membrane enzyme glycerol-3-phosphate acyltransferase esterifies an acyl-group to the sn-1 position of sn-glycerol 3-phosphate to form 1-acyl-sn-glycerol 3-phosphate (lysophosphatidic acid or LPA). Third, the enzyme 1-acyl-sn-glycerol-3-phosphate acyltransferase converts LPA into phosphatidic acid (PA or 1,2-diacyl-sn-glycerol 3-phosphate) by esterifying an acyl-group to the sn-2 position of the glycerol backbone. PA is then transferred to the inner mitochondrial membrane to continue cardiolipin synthesis. Fourth, magnesium-dependent phosphatidate cytidylyltransferase catalyzes the conversion of PA into CDP-diacylglycerol. Fifth, CDP-diacylglycerol--glycerol-3-phosphate 3-phosphatidyltransferase synthesizes phosphatidylglycerophosphate (PGP). Sixth, phosphatidylglycerophosphatase and protein-tyrosine phosphatase dephosphorylates PGP to form phosphatidylglycerol (PG). Last, cardiolipin synthase catalyzes the synthesis of cardiolipin by transferring a phosphatidyl group from a second CDP-diacylglycerol to PG. It requires a divalent metal cation cofactor.

Proteins
Glycerol-3-phosphate acyltransferase 1, mitochondrial (Gpam, Q61586); Phosphatidylglycerophosphatase and protein-tyrosine phosphatase 1 (Ptpmt1, Q66GT5); CDP-diacylglycerol--glycerol-3-phosphate 3-phosphatidyltransferase, mitochondrial (Pgs1, Q8BHF7); Phosphatidate cytidylyltransferase 2 (Cds2, Q99L43); 1-acyl-sn-glycerol-3-phosphate acyltransferase epsilon (Agpat5, Q9D1E8); Cardiolipin synthase (CMP-forming) (Crls1, Q80ZM8); Glycerol-3-phosphate dehydrogenase [NAD(+)], cytoplasmic (Gpd1, P13707)

Metabolites
CDP-DG(18:0/22:5(7Z,10Z,13Z,16Z,19Z)); CDP-DG(18:2(9Z,12Z)/22:5(4Z,7Z,10Z,13Z,16Z)); CL(18:0/22:5(7Z,10Z,13Z,16Z,19Z)/18:2(9Z,12Z)/22:5(4Z,7Z,10Z,13Z,16Z)); Clupanodonoyl-CoA; Coenzyme A; Cytidine monophosphate; Cytidine triphosphate; Dihydroxyacetone phosphate; Glycerol 3-phosphate; Hydrogen Ion; LPA(18:0/0:0); NAD; NADH; PA(18:0/22:5(7Z,10Z,13Z,16Z,19Z)); PG(18:0/22:5(7Z,10Z,13Z,16Z,19Z)); PGP(18:0/22:5(7Z,10Z,13Z,16Z,19Z)); Phosphate; Pyrophosphate; Stearoyl-CoA; Water

Reactions
1. NADH + Dihydroxyacetone phosphate + Hydrogen Ion => NAD + Glycerol 3-phosphate; catalyst: Glycerol-3-phosphate dehydrogenase [NAD(+)], cytoplasmic (Gpd1)
2. Stearoyl-CoA + Glycerol 3-phosphate => Coenzyme A + LPA(18:0/0:0); catalyst: Glycerol-3-phosphate acyltransferase 1, mitochondrial (Gpam)
3. Clupanodonoyl-CoA + LPA(18:0/0:0) => Coenzyme A + PA(18:0/22:5(7Z,10Z,13Z,16Z,19Z)); catalyst: 1-acyl-sn-glycerol-3-phosphate acyltransferase epsilon (Agpat5)
4. Transport: PA(18:0/22:5(7Z,10Z,13Z,16Z,19Z)) [Mitochondrial Outer Membrane] => PA(18:0/22:5(7Z,10Z,13Z,16Z,19Z)) [Mitochondrial Inner Membrane]
5. PA(18:0/22:5(7Z,10Z,13Z,16Z,19Z)) + Cytidine triphosphate => CDP-DG(18:0/22:5(7Z,10Z,13Z,16Z,19Z)) + Pyrophosphate; catalyst: Phosphatidate cytidylyltransferase 2 (Cds2); EC 2.7.7.41
6. CDP-DG(18:0/22:5(7Z,10Z,13Z,16Z,19Z)) + Glycerol 3-phosphate => Cytidine monophosphate + PGP(18:0/22:5(7Z,10Z,13Z,16Z,19Z)); catalyst: CDP-diacylglycerol--glycerol-3-phosphate 3-phosphatidyltransferase, mitochondrial (Pgs1); EC 2.7.8.5
7. Water + PGP(18:0/22:5(7Z,10Z,13Z,16Z,19Z)) => PG(18:0/22:5(7Z,10Z,13Z,16Z,19Z)) + Phosphate; catalyst: Phosphatidylglycerophosphatase and protein-tyrosine phosphatase 1 (Ptpmt1)
8. PG(18:0/22:5(7Z,10Z,13Z,16Z,19Z)) + CDP-DG(18:2(9Z,12Z)/22:5(4Z,7Z,10Z,13Z,16Z)) => Cytidine monophosphate + CL(18:0/22:5(7Z,10Z,13Z,16Z,19Z)/18:2(9Z,12Z)/22:5(4Z,7Z,10Z,13Z,16Z)); catalyst: Cardiolipin synthase (CMP-forming) (Crls1)

Linked pathways
Glycolysis via Dihydroxyacetone phosphate